EMBL GEMs Butyrivibrio fibrisolvens DSM 3071: Exchange and demand reactions
Organism: Butyrivibrio fibrisolvens DSM 3071
154 reactions.

Boundary reactions, extracellular space, both ways: (S)-Propane-1,2-diol; D-Glucose; H2O; 2',3'-Cyclic AMP; 2',3'-Cyclic CMP; 2',3'-Cyclic GMP; 2',3'-Cyclic UMP; H+; 2-Phosphoglycolate; L-Leucine; 4-Aminobenzoate; 4-Hydroxybenzaldehyde; 4-Hydroxy-benzyl alcohol; L-Alanine; Chloride; Dextrin; L-Arabinose; Acetaldehyde; Acetate; Phosphate; Riboflavin; Adenosine; Ammonium; Adenine; L-Malate; D-Alanyl-D-alanine; L-Cysteine; D-Alanine; L-Glutamine; Glycine; L-Threonine; Cys-Gly; Maltose; Maltotriose; Amylose (n=300 repeat units, alpha-1,4-glc); Fe3+; L-Lysine; L-Aspartate; Potassium; L-Proline; Methanol; Butanol; Butyrate (n-C4:0); Benzoate; Calcium; 1,5-Diaminopentane; Citrate; Magnesium; Mn2+; Co2+; Zinc; Succinate; Formate; Oxalate; CO2; Cu2+; O2; L-Glutamate; Decanoate (n-C10:0); Deoxyribose; D-Serine; D-Galacturonate; Ethanol; H2; Fe2+; Folate; D-Fructose; Fumarate; Sn-Glycero-3-phosphoethanolamine; D-Galactose; Galactitol; Reduced glutathione; D-Glucuronate; Beta-1,3/1,4-glucan (Barley, n=6, Glc beta1->3,4 Glc); Beta-1,3/1,4-glucan (Barley, n=4, Glc beta1->3,4 Glc); Glycerol 3-phosphate; D-Glyceraldehyde; Glycolate; Glycogen (n=1500 repeat units) (glc alpha 1,4/6 glc); Glycerol; Oxidized glutathione; Hydrogen peroxide; Guanine; Hydrogen sulfide; 4-Hydroxyphenylacetate; Hypoxanthine; Hexanoate (n-C6:0); Taurine; Isobutyrate; Indole 3 acetaldehyde; Alpha L Arabinan; Lactose; L-alanine-L-glutamate; L-Lactate; Laminaribiose; L-Lyxose; Maltoheptaose; Maltotetraose; Mannotetraose; Two linked disacharide pentapeptide murein units (uncrosslinked, middle of chain); Two disacharide linked murein units, pentapeptide crosslinked tetrapeptide (A2pm->D-ala) (middle of chain); Two disacharide linked murein units, pentapeptide corsslinked tripeptide (A2pm->A2pm) (middle of chain); Three linked disacharide pentapeptide murein units (uncrosslinked, middle of chain); Three disacharide linked murein units (pentapeptide crosslinked tetrapeptide (A2pm->D-ala) tetrapeptide corsslinked tetrapeptide (A2pm->D-ala)) (middle of chain); Two disacharide linked murein units, tetrapeptide corsslinked tetrapeptide (A2pm->D-ala) (middle of chain); Three disacharide linked murein units (tetrapeptide crosslinked tetrapeptide (A2pm->D-ala) & tetrapeptide corsslinked tetrapeptide (A2pm->D-ala)) (middle of chain); Two linked disacharide pentapeptide and tetrapeptide murein units (uncrosslinked, middle of chain); Two linked disacharide tetrapeptide murein units (uncrosslinked, middle of chain); Two linked disacharide tetrapeptide and tripeptide murein units (uncrosslinked, middle of chain); Two linked disacharide pentapeptide and tripeptide murein units (uncrosslinked, middle of chain); Melibiose; L-Methionine; L Methionine S oxide; Undecaprenyl-diphospho-N-acetylmuramoyl-(N-acetylglucosamine)-L-ala-D-glu-meso-2,6-diaminopimeloyl-D-ala-D-ala; Undecaprenyl diphosphate; Methanesulfonate; Nitrogen; NMN; Nitrite; Nitrate; Undecaprenyl diphosphate galactose-rhamnose-mannose-abequose-acetyl; Octanoate (n-C8:0); Phenylacetic acid; Propionate (n-C3:0); L-Prolinylglycine; Pyruvate; Sulfate; L-Valine; Raffinose; Spermidine; Urea; D-Ribose; L-Rhamnose; Salmochelin-S4-Fe-III; Salmochelin-S4; D-Sorbitol; Sulfite; Sulfur; Toluene; Trehalose; Thiosulfate; Undecaprenyl phosphate; Uracil; Xylan (12 backbone units, 3 glcur side chain); Xylan (4 backbone units, 1 glcur side chain); Xylan (8 backbone units, 2 glcur side chain); Xylotriose; D-Xylose; Xylobiose.
Boundary reactions, cytosol, leaves the system: P-Cresol; 4-Hydroxy-benzyl alcohol; 5'-deoxyribose; Aminoacetaldehyde; (2R,4S)-2-methyl-2,3,3,4-tetrahydroxytetrahydrofuran.